One subsystem of bin_19 (msysbio/microbetag), a genome-scale metabolic model of an organism or community that the file does not name: 12 reactions and 7 genes.
The model file names no subsystems; reactions are grouped by the subsystem or pathway that their identifiers have in BiGG, VMH, KEGG or MetaCyc, so a group may be only a fragment of its pathway.

reaction | equation | compartment | EC | gene rule | PMID
Murein D,D-carboxypeptidase (murein5p3p) (periplasm) | H2O + Two linked disacharide pentapeptide and tripeptide murein units (uncrosslinked, middle of chain) => D-Alanine + Two linked disacharide tetrapeptide and tripeptide murein units (uncrosslinked, middle of chain) | periplasm | 3.4.16.4 | c_000000000003_890917_892410__ or c_000000000005_434792_436081__ | -
Murein L,D-carboxypeptidase (murein4p3p) (periplasm) | H2O + Two linked disacharide tetrapeptide and tripeptide murein units (uncrosslinked, middle of chain) => D-Alanine + Two linked disacharide tripeptide murein units (uncrosslinked, middle of chain) | periplasm | 3.4.17.13 | - | -
Murein polymerizing transglycosylase | 2 Undecaprenyl-diphospho-N-acetylmuramoyl-(N-acetylglucosamine)-L-ala-D-glu-meso-2,6-diaminopimeloyl-D-ala-D-ala [cytosol] => 2 H+ [cytosol] + Two linked disacharide pentapeptide murein units (uncrosslinked, middle of chain) [periplasm] + 2 Undecaprenyl diphosphate [cytosol] | several | - | c_000000000005_195266_197962__ or c_000000000005_359716_361311__ or c_000000000005_582648_584738__ or (c_000000000005_359716_361311__ and c_000000000005_588839_589963__) | -
Murein crosslinking transpeptidase 1A:(A2pm->D-ala) (periplasm) | Two linked disacharide pentapeptide murein units (uncrosslinked, middle of chain) => D-Alanine + Two disacharide linked murein units, pentapeptide crosslinked tetrapeptide (A2pm->D-ala) (middle of chain) | periplasm | - | c_000000000003_303071_304909__ | -
Murein D,D-carboxypeptidase (murein5px4p) (periplasm) | H2O + Two disacharide linked murein units, pentapeptide crosslinked tetrapeptide (A2pm->D-ala) (middle of chain) => D-Alanine + Two disacharide linked murein units, tetrapeptide corsslinked tetrapeptide (A2pm->D-ala) (middle of chain) | periplasm | 3.4.16.4 | c_000000000003_890917_892410__ or c_000000000005_434792_436081__ | -
Murein crosslinking transpeptidase 1B:(A2pm->A2pm) (periplasm) | Two linked disacharide pentapeptide murein units (uncrosslinked, middle of chain) => D-Alanyl-D-alanine + Two disacharide linked murein units, pentapeptide corsslinked tripeptide (A2pm->A2pm) (middle of chain) | periplasm | - | c_000000000003_303071_304909__ | -
Murein D,D-carboxypeptidase (murein5p5p) (periplasm) | H2O + Two linked disacharide pentapeptide murein units (uncrosslinked, middle of chain) => D-Alanine + Two linked disacharide pentapeptide and tetrapeptide murein units (uncrosslinked, middle of chain) | periplasm | 3.4.16.4 | c_000000000003_890917_892410__ or c_000000000005_434792_436081__ | -
Murein D,D-carboxypeptidase (murein5p4p) (periplasm) | H2O + Two linked disacharide pentapeptide and tetrapeptide murein units (uncrosslinked, middle of chain) => D-Alanine + Two linked disacharide tetrapeptide murein units (uncrosslinked, middle of chain) | periplasm | 3.4.16.4 | c_000000000003_890917_892410__ or c_000000000005_434792_436081__ | -
Murein L,D-carboxypeptidase (murein4p4p) (periplasm) | H2O + Two linked disacharide tetrapeptide murein units (uncrosslinked, middle of chain) => D-Alanine + Two linked disacharide tetrapeptide and tripeptide murein units (uncrosslinked, middle of chain) | periplasm | 3.4.17.13 | - | -
Murein polymerizing transglycosylase 2 (three linked units) | Two linked disacharide pentapeptide murein units (uncrosslinked, middle of chain) [periplasm] + Undecaprenyl-diphospho-N-acetylmuramoyl-(N-acetylglucosamine)-L-ala-D-glu-meso-2,6-diaminopimeloyl-D-ala-D-ala [cytosol] => H+ [cytosol] + Three linked disacharide pentapeptide murein units (uncrosslinked, middle of chain) [periplasm] + Undecaprenyl diphosphate [cytosol] | several | - | c_000000000005_359716_361311__ or (c_000000000005_359716_361311__ and c_000000000005_588839_589963__) | -
Murein crosslinking transpeptidase 1A:(A2pm->D-ala) (periplasm) | Three linked disacharide pentapeptide murein units (uncrosslinked, middle of chain) => 2 D-Alanine + Three disacharide linked murein units (pentapeptide crosslinked tetrapeptide (A2pm->D-ala) tetrapeptide corsslinked tetrapeptide (A2pm->D-ala)) (middle of chain) | periplasm | - | c_000000000003_303071_304909__ | -
Murein D,D-carboxypeptidase (murein5px4px4p) (periplasm) | H2O + Three disacharide linked murein units (pentapeptide crosslinked tetrapeptide (A2pm->D-ala) tetrapeptide corsslinked tetrapeptide (A2pm->D-ala)) (middle of chain) => D-Alanine + Three disacharide linked murein units (tetrapeptide crosslinked tetrapeptide (A2pm->D-ala) & tetrapeptide corsslinked tetrapeptide (A2pm->D-ala)) (middle of chain) | periplasm | 3.4.16.4 | c_000000000003_890917_892410__ or c_000000000005_434792_436081__ | -

Genes: c_000000000003_303071_304909__, c_000000000003_890917_892410__, c_000000000005_434792_436081__, c_000000000005_195266_197962__, c_000000000005_359716_361311__, c_000000000005_582648_584738__, c_000000000005_588839_589963__

Subsystem: Murein Biosynthesis